protein (wtscott31/megasphaera-mjr8396c-gem): Entner-Doudoroff pathway III (semi-phosphorylative)
Organism: an organism or community that the file does not name
12 reactions and 4 genes.

1. 2-phospho-D-glycerate hydro-lyase (phosphoenolpyruvate-forming) (rxn00459_c0), EC 4.2.1.11
   2-Phospho-D-glycerate ⇌ H2O + Phosphoenolpyruvate  (cytosol)
   Genes: WP_003808948.1
   KEGG R00658; MetaNetX MNXR97932

2. ATP:pyruvate 2-O-phosphotransferase (rxn00148_c0), EC 2.7.1.40
   H+ + ADP + Phosphoenolpyruvate → Pyruvate + ATP  (cytosol)
   Genes: WP_021913704.1
   KEGG R00200; MetaNetX MNXR103371

3. GTP:pyruvate 2-O-phosphotransferase (rxn00304_c0), EC 2.7.1.40
   H+ + Phosphoenolpyruvate + GDP → Pyruvate + GTP  (cytosol)
   Genes: WP_021913704.1
   KEGG R00430; MetaNetX MNXR100460

4. CTP:pyruvate 2-O-phosphotransferase (rxn00411_c0), EC 2.7.1.40
   H+ + Phosphoenolpyruvate + CDP → Pyruvate + CTP  (cytosol)
   Genes: WP_021913704.1
   KEGG R00572; MetaNetX MNXR103373

5. UTP:pyruvate 2-O-phosphotransferase (rxn00460_c0), EC 2.7.1.40
   H+ + UDP + Phosphoenolpyruvate → Pyruvate + UTP  (cytosol)
   Genes: WP_021913704.1
   KEGG R00659; MetaNetX MNXR103372

6. ITP:pyruvate 2-O-phosphotransferase (rxn00517_c0), EC 2.7.1.40
   H+ + Phosphoenolpyruvate + IDP → Pyruvate + ITP  (cytosol)
   Genes: WP_021913704.1
   KEGG R00724; MetaNetX MNXR103374

7. dATP:pyruvate 2-O-phosphotransferase (rxn00840_c0), EC 2.7.1.40
   H+ + Phosphoenolpyruvate + dADP → Pyruvate + dATP  (cytosol)
   Genes: WP_021913704.1
   KEGG R01138; MetaNetX MNXR97145

8. dGTP:pyruvate 2-O-phosphotransferase (rxn01354_c0), EC 2.7.1.40
   H+ + Phosphoenolpyruvate + dGDP → Pyruvate + dGTP  (cytosol)
   Genes: WP_021913704.1
   KEGG R01858; MetaNetX MNXR95613

9. NTP:pyruvate O2-phosphotransferase (rxn01667_c0), EC 2.7.1.40
   H+ + Phosphoenolpyruvate + NDP → Pyruvate + NTP  (cytosol)
   Genes: WP_021913704.1
   KEGG R02320; MetaNetX MNXR107441

10. 2-Phospho-D-glycerate 2,3-phosphomutase (rxn01106_c0), EC 5.4.2.11
   2-Phospho-D-glycerate ⇌ 3-Phosphoglycerate  (cytosol)
   Genes: WP_003808215.1
   KEGG R01518; MetaNetX MNXR102547

11. D-gluconate hydro-lyase (2-dehydro-3-deoxy-D-gluconate-forming) (rxn01121_c0), EC 4.2.1.140, 4.2.1.39
   GLCN → H2O + 2-keto-3-deoxygluconate  (cytosol)
   Genes: WP_003808620.1
   MetaNetX MNXR107047

12. 3-Phospho-D-erythronate hydro-lyase (rxn02936_c0), EC 4.2.1.11
   3-Phospho-D-erythronate ⇌ H2O + Phosphoenol-4-deoxy-3-tetrulosonate  (cytosol)
   Genes: WP_003808948.1
   KEGG R04206; MetaNetX MNXR108733

Genes: WP_021913704.1, WP_003808948.1, WP_003808215.1, WP_003808620.1